# Tyrosine metabolism - Burkholderia thailandensis MSMB121
KEGG pathway btd00350
Organism: Burkholderia thailandensis MSMB121 (Prokaryotes > Bacteria > Betaproteobacteria > Burkholderia)
Projected from a reference pathway through KEGG orthologs, so not all of it need apply to this organism.
Class: Metabolism > Amino acid metabolism

## Tyrosine degradation, tyrosine => homogentisate (module M00044, complete in this genome)
1. L-Tyrosine <=> 3-(4-Hydroxyphenyl)pyruvate. L-Tyrosine + 2-Oxoglutarate <=> 3-(4-Hydroxyphenyl)pyruvate + L-Glutamate (R00734, EC 2.6.1.57, 2.6.1.9). Catalysed by histidinol-phosphate aminotransferase: hisC (BTI_3230), hisC (BTI_432); aromatic-amino-acid transaminase: BTI_4367, tyrB (BTI_5618).
2. 3-(4-Hydroxyphenyl)pyruvate => Homogentisate. 3-(4-Hydroxyphenyl)pyruvate + Oxygen <=> Homogentisate + CO2 (R02521, EC 1.13.11.27). Catalysed by 4-hydroxyphenylpyruvate dioxygenase: hppD (BTI_314), BTI_3674.
3. Homogentisate => 4-Maleylacetoacetate. Homogentisate + Oxygen <=> 4-Maleylacetoacetate (R02519, EC 1.13.11.5). Catalysed by homogentisate 1,2-dioxygenase: hmgA (BTI_865).
4. 4-Maleylacetoacetate <=> 4-Fumarylacetoacetate (R03181, EC 5.2.1.2). Catalysed by maleylacetoacetate isomerase: maiA (BTI_3235).
5. 4-Fumarylacetoacetate => Acetoacetate + Fumarate. Acetoacetate + Fumarate <=> 4-Fumarylacetoacetate + H2O (R01364, EC 3.7.1.2). Catalysed by fumarylacetoacetase: fahA (BTI_866); fumarylacetoacetate (FAA) hydrolase: BTI_3344.

## Homoprotocatechuate degradation, homoprotocatechuate => 2-oxohept-3-enedioate (module M00533, partly present)
1. 3,4-Dihydroxyphenylacetate <=> 2-Hydroxy-5-carboxymethylmuconate semialdehyde. 3,4-Dihydroxyphenylacetate + Oxygen <=> 2-Hydroxy-5-carboxymethylmuconate semialdehyde (R03303, EC 1.13.11.15). Catalysed by 3,4-dihydroxyphenylacetate 2,3-dioxygenase: hpaD (BTI_5504).
2. 2-Hydroxy-5-carboxymethylmuconate semialdehyde <=> 5-Carboxymethyl-2-hydroxymuconate. 2-Hydroxy-5-carboxymethylmuconate semialdehyde + NAD+ + H2O <=> 5-Carboxymethyl-2-hydroxymuconate + NADH + H+ (R04418, EC 1.2.1.60). Catalysed by 5-carboxymethyl-2-hydroxymuconic-semialdehyde dehydrogenase: hpaE (BTI_5503).
3. 5-Carboxymethyl-2-hydroxymuconate <=> 5-Carboxy-2-oxohept-3-enedioate (R04379, EC 5.3.3.10). Catalysed by 5-carboxymethyl-2-hydroxymuconate isomerase: hpcD (BTI_5505).
4. 5-Carboxy-2-oxohept-3-enedioate => 2-Hydroxyhepta-2,4-dienedioate. Reaction R04380. No gene is listed for this step.
5. 2-Hydroxyhepta-2,4-dienedioate <=> 2-Oxohept-3-enedioate. Reaction R04134. No gene is listed for this step.

## Further reactions
  L-Tyrosine => 3,4-Dihydroxy-L-phenylalanine. L-Tyrosine + Oxygen <=> 3,4-Dihydroxy-L-phenylalanine + H2O (R00731, EC 1.14.18.1). Catalysed by tyrosinase: BTI_3837.
  3,4-Dihydroxyphenylacetaldehyde => 3,4-Dihydroxyphenylacetate. 3,4-Dihydroxyphenylacetaldehyde + NAD+ + H2O <=> 3,4-Dihydroxyphenylacetate + NADH + H+ (R03300, EC 1.2.1.39). Catalysed by phenylacetaldehyde dehydrogenase: feaB (BTI_5687), BTI_76.
  5,6-Dihydroxyindole => Indole-5,6-quinone. 2 5,6-Dihydroxyindole + Oxygen <=> 2 Indole-5,6-quinone + 2 H2O (R04884, EC 1.14.18.1). Catalysed by tyrosinase: BTI_3837.
  4-Hydroxyphenylacetaldehyde <=> 4-Hydroxyphenylacetate. 4-Hydroxyphenylacetaldehyde + NAD+ + H2O <=> 4-Hydroxyphenylacetate + NADH + H+ (R02695, EC 1.2.1.39). Catalysed by phenylacetaldehyde dehydrogenase: feaB, BTI_76.
  3-Fumarylpyruvate => Pyruvate + Fumarate. 3-Fumarylpyruvate + H2O <=> Fumarate + Pyruvate (R01085, EC 3.7.1.20). Catalysed by fumarylpyruvate hydrolase: BTI_5829.
  L-Tyrosine => Dopaquinone. 3,4-Dihydroxy-L-phenylalanine + L-Tyrosine + Oxygen <=> Dopaquinone + 3,4-Dihydroxy-L-phenylalanine + H2O (R02078, EC 1.14.18.1). Catalysed by tyrosinase: BTI_3837.
  L-Tyrosine <=> 3-(4-Hydroxyphenyl)pyruvate. L-Tyrosine + H2O + NAD+ <=> 3-(4-Hydroxyphenyl)pyruvate + Ammonia + NADH + H+ (R09830, EC 1.4.1.20). Catalysed by phenylalanine dehydrogenase: BTI_5242.
  2-Hydroxyhepta-2,4-dienedioate => 2,4-Dihydroxyhept-2-enedioate. 2-Hydroxyhepta-2,4-dienedioate + H2O <=> 2,4-Dihydroxyhept-2-enedioate (R06897, EC 4.2.1.-). Catalysed by 2-oxo-hept-3-ene-1,7-dioate hydratase: hpaH (BTI_5506).
  2,4-Dihydroxyhept-2-enedioate => Succinate semialdehyde. Succinate semialdehyde + Pyruvate <=> 2,4-Dihydroxyhept-2-enedioate (R01647, EC 4.1.2.52). Catalysed by 4-hydroxy-2-oxoheptanedioate aldolase: hpaI (BTI_5507).
  Succinate semialdehyde => Succinate. Succinate semialdehyde + NAD+ + H2O <=> Succinate + NADH + H+ (R00713, EC 1.2.1.16). Catalysed by succinate-semialdehyde dehydrogenase / glutarate-semialdehyde dehydrogenase: gabD (BTI_4449).
  Succinate semialdehyde => Succinate. Succinate semialdehyde + NADP+ + H2O <=> Succinate + NADPH + H+ (R00714, EC 1.2.1.16, 1.2.1.79). Catalysed by succinate-semialdehyde dehydrogenase / glutarate-semialdehyde dehydrogenase: gabD.
  2-Oxohept-3-enedioate => 2,4-Dihydroxyhept-2-enedioate. 2-Oxohept-3-enedioate + H2O <=> 2,4-Dihydroxyhept-2-enedioate (R04132, EC 4.2.1.-). Catalysed by 2-oxo-hept-3-ene-1,7-dioate hydratase: hpaH.
  3,4-Dihydroxyphenylethyleneglycol <=> 3,4-Dihydroxymandelaldehyde. 3,4-Dihydroxyphenylethyleneglycol + NAD+ <=> 3,4-Dihydroxymandelaldehyde + NADH + H+ (R04880, EC 1.1.1.1). Catalysed by S-(hydroxymethyl)glutathione dehydrogenase / alcohol dehydrogenase: BTI_3001; alcohol dehydrogenase, propanol-preferring: BTI_5049, BTI_5072.

## Modules complete in this genome
  Tyrosine degradation, tyrosine => homogentisate (M00044)
